A KEGG organism pathway
Organism: Rhizobium sp. Pop5 (Prokaryotes > Bacteria > Alphaproteobacteria > Rhizobium)
Projected from a reference pathway through KEGG orthologs, so not all of it need apply to this organism.
Only part of this genome's gene assignments is listed here.

Reaction sequence 1:
1) beta-D-Glucose 6-phosphate <=> D-Glucono-1,5-lactone 6-phosphate. beta-D-Glucose 6-phosphate + NADP+ <=> D-Glucono-1,5-lactone 6-phosphate + NADPH + H+ (R02736, EC 1.1.1.363, 1.1.1.49). Catalysed by glucose-6-phosphate 1-dehydrogenase: zwf (NE852_04155), zwf (NE852_06060), zwf (NE852_30550). Alternatively: beta-D-Glucose 6-phosphate + NAD+ <=> D-Glucono-1,5-lactone 6-phosphate + NADH + H+ (R10907, EC 1.1.1.363). Catalysed by glucose-6-phosphate 1-dehydrogenase: zwf.
2) D-Glucono-1,5-lactone 6-phosphate <=> 6-Phospho-D-gluconate. D-Glucono-1,5-lactone 6-phosphate + H2O <=> 6-Phospho-D-gluconate (R02035, EC 3.1.1.31). Catalysed by 6-phosphogluconolactonase: pgl (NE852_04150).
3) 6-Phospho-D-gluconate <=> D-Ribulose 5-phosphate. 6-Phospho-D-gluconate + NADP+ <=> D-Ribulose 5-phosphate + CO2 + NADPH + H+ (R01528, EC 1.1.1.44). Catalysed by 6-phosphogluconate dehydrogenase: gndA (NE852_12070), gnd (NE852_18290). Alternatively: 6-Phospho-D-gluconate + NAD+ <=> D-Ribulose 5-phosphate + CO2 + NADH + H+ (R10221, EC 1.1.1.343). Catalysed by 6-phosphogluconate dehydrogenase: gndA, gnd.

Reaction sequence 2:
1) beta-D-Glucose 6-phosphate <=> D-Glucono-1,5-lactone 6-phosphate. Reaction R02736 (zwf), as in step 1 of reaction sequence 1.
2) D-Glucono-1,5-lactone 6-phosphate <=> 6-Phospho-D-gluconate. Reaction R02035 (pgl), as in step 2 of reaction sequence 1.
3) 6-Phospho-D-gluconate <=> 2-Dehydro-3-deoxy-6-phospho-D-gluconate. 6-Phospho-D-gluconate <=> 2-Dehydro-3-deoxy-6-phospho-D-gluconate + H2O (R02036, EC 4.2.1.12). Catalysed by phosphogluconate dehydratase: edd (NE852_04145).
4) 2-Dehydro-3-deoxy-6-phospho-D-gluconate <=> D-Glyceraldehyde 3-phosphate + Pyruvate (R05605, EC 4.1.2.14). Catalysed by 2-dehydro-3-deoxyphosphogluconate aldolase / (4S)-4-hydroxy-2-oxoglutarate aldolase: NE852_19140.

Reaction sequence 3 (genes listed for only part of it):
1) Nitrate <=> Nitrite. Reaction R00791 or R00794 or R00796 or R00798.
2) Nitrite <=> Ammonia. Ammonia + 3 NAD+ + 2 H2O <=> Nitrite + 3 NADH + 3 H+ (R00787, EC 1.7.1.4). Catalysed by nitrite reductase [NAD(P)H] large subunit: nirB (NE852_09030). Alternatively: Ammonia + 3 NADP+ + 2 H2O <=> Nitrite + 3 NADPH + 3 H+ (R00789, EC 1.7.1.4). Catalysed by nitrite reductase [NAD(P)H] large subunit: nirB.

Reaction sequence 4:
1) Phosphoenolpyruvate + CO2 <=> Oxaloacetate. Orthophosphate + Oxaloacetate <=> H2O + Phosphoenolpyruvate + CO2 (R00345, EC 4.1.1.31). Catalysed by phosphoenolpyruvate carboxylase: ppc (NE852_32145).
2) Oxaloacetate <=> (S)-Malate. (S)-Malate + NAD+ <=> Oxaloacetate + NADH + H+ (R00342, EC 1.1.1.37). Catalysed by malate dehydrogenase: mdh (NE852_20445).

Reaction sequence 5 (genes listed for only part of it):
1) beta-D-Glucose 6-phosphate <=> D-Glucono-1,5-lactone 6-phosphate. Reaction R02736 (zwf), as in step 1 of reaction sequence 1. Alternatively: Reaction R10907 (zwf), as in step 1 of reaction sequence 1.
2) D-Glucono-1,5-lactone 6-phosphate <=> 6-Phospho-D-gluconate. Reaction R02035 (pgl), as in step 2 of reaction sequence 1.
3) 6-Phospho-D-gluconate <=> D-Ribulose 5-phosphate. Reaction R01528 (gndA, gnd), as in step 3 of reaction sequence 1. Alternatively: Reaction R10221 (gndA, gnd), as in step 3 of reaction sequence 1.
4) D-Ribulose 5-phosphate <=> D-Xylulose 5-phosphate. Reaction R01529.
5) From the product of step 3: D-Ribulose 5-phosphate <=> D-Ribose 5-phosphate. D-Ribose 5-phosphate <=> D-Ribulose 5-phosphate (R01056, EC 5.3.1.6). Catalysed by ribose 5-phosphate isomerase A: rpiA (NE852_11645).
6) D-Ribose 5-phosphate + D-Xylulose 5-phosphate <=> Sedoheptulose 7-phosphate + D-Glyceraldehyde 3-phosphate. Reaction R01641.
7) Sedoheptulose 7-phosphate + D-Glyceraldehyde 3-phosphate <=> D-Erythrose 4-phosphate + D-Fructose 6-phosphate (R08575, EC 2.2.1.2). Catalysed by transaldolase: tal (NE852_19320).
8) D-Erythrose 4-phosphate + D-Xylulose 5-phosphate <=> D-Fructose 6-phosphate + D-Glyceraldehyde 3-phosphate. Reaction R01067.
9) D-Fructose 6-phosphate <=> alpha-D-Glucose 6-phosphate. alpha-D-Glucose 6-phosphate <=> D-Fructose 6-phosphate (R13199, EC 5.3.1.9). Catalysed by glucose-6-phosphate isomerase: pgi (NE852_02695).
10) alpha-D-Glucose 6-phosphate <=> beta-D-Glucose 6-phosphate (R02739, EC 5.3.1.9). Catalysed by glucose-6-phosphate isomerase: pgi.

Reaction sequence 6 (genes listed for only part of it):
1) Acetyl-CoA <=> Pyruvate. Reaction R01196 or R10866.
2) Pyruvate <=> Phosphoenolpyruvate. ATP + Pyruvate + Orthophosphate <=> AMP + Phosphoenolpyruvate + Diphosphate (R00206, EC 2.7.9.1). Catalysed by pyruvate, orthophosphate dikinase: ppdK (NE852_05690).
3) Phosphoenolpyruvate <=> Oxaloacetate. Reaction R00345 (ppc), as in step 1 of reaction sequence 4.
- Alternative to steps 2-3: Pyruvate <=> Oxaloacetate. ATP + Pyruvate + HCO3- <=> ADP + Orthophosphate + Oxaloacetate (R00344, EC 6.4.1.1). Catalysed by pyruvate carboxylase: pyc (NE852_21240).
4) Oxaloacetate <=> (S)-Malate. Reaction R00342 (mdh), as in step 2 of reaction sequence 4.
5) (S)-Malate <=> Fumarate. (S)-Malate <=> Fumarate + H2O (R01082, EC 4.2.1.2). Catalysed by fumarate hydratase, class II: fumC (NE852_11665).
6) Fumarate <=> Succinate. Quinone + Succinate <=> Hydroquinone + Fumarate (R02164, EC 1.3.5.1). Catalysed by succinate dehydrogenase flavoprotein subunit: sdhA (NE852_20465); succinate dehydrogenase membrane anchor subunit: sdhD (NE852_20470).
7) Succinate <=> Succinyl-CoA. ATP + Succinate + CoA <=> ADP + Orthophosphate + Succinyl-CoA (R00405, EC 6.2.1.5). Catalysed by succinyl-CoA synthetase alpha subunit: sucD (NE852_20430); succinyl-CoA synthetase beta subunit: sucC (NE852_20440).
8) Succinyl-CoA <=> 2-Oxoglutarate. Reaction R01197.
9) 2-Oxoglutarate <=> Isocitrate. Isocitrate + NADP+ <=> 2-Oxoglutarate + CO2 + NADPH + H+ (R00267, EC 1.1.1.42). Catalysed by isocitrate dehydrogenase: NE852_11320.
10) Isocitrate <=> cis-Aconitate. Reaction R01900.
11) cis-Aconitate <=> Citrate. Reaction R01325.
12) Citrate <=> (3S)-Citryl-CoA. Reaction R01322.
13) (3S)-Citryl-CoA <=> Oxaloacetate + Acetyl-CoA. Reaction R00354.

Reaction sequence 7 (genes listed for only part of it):
1) D-Gluconic acid <=> 2-Dehydro-3-deoxy-D-gluconate. Reaction R01538.
2) 2-Dehydro-3-deoxy-D-gluconate <=> 2-Dehydro-3-deoxy-6-phospho-D-gluconate. Reaction R01541.
3) 2-Dehydro-3-deoxy-6-phospho-D-gluconate <=> D-Glyceraldehyde 3-phosphate + Pyruvate. Reaction R05605 (NE852_19140), as in step 4 of reaction sequence 2.
4) D-Glyceraldehyde 3-phosphate <=> 3-Phospho-D-glyceroyl phosphate. D-Glyceraldehyde 3-phosphate + Orthophosphate + NAD+ <=> 3-Phospho-D-glyceroyl phosphate + NADH + H+ (R01061, EC 1.2.1.12). Catalysed by glyceraldehyde 3-phosphate dehydrogenase (phosphorylating): gap (NE852_18340).
5) 3-Phospho-D-glyceroyl phosphate <=> 3-Phospho-D-glycerate. ATP + 3-Phospho-D-glycerate <=> ADP + 3-Phospho-D-glyceroyl phosphate (R01512, EC 2.7.2.3). Catalysed by phosphoglycerate kinase: NE852_18360.

Further reactions:
- Acetyl-CoA <=> Malonyl-CoA. ATP + Acetyl-CoA + HCO3- <=> ADP + Orthophosphate + Malonyl-CoA (R00742, EC 6.4.1.2). Catalysed by acetyl-CoA carboxylase, biotin carboxylase subunit: accC (NE852_09425), accC (NE852_30865); acetyl-CoA carboxylase carboxyl transferase subunit beta: accD (NE852_21820); acetyl-CoA/propionyl-CoA/long-chain acyl-CoA carboxylase, biotin carboxylase, biotin carboxyl carrier protein: NE852_27500.
- Propanoyl-CoA <=> (S)-Methylmalonyl-CoA. ATP + Propanoyl-CoA + HCO3- <=> ADP + Orthophosphate + (S)-Methylmalonyl-CoA (R01859, EC 6.4.1.3). Catalysed by acetyl-CoA/propionyl-CoA/long-chain acyl-CoA carboxylase, biotin carboxylase, biotin carboxyl carrier protein: NE852_27500.
- (R)-Methylmalonyl-CoA <=> Succinyl-CoA (R00833, EC 5.4.99.2). Catalysed by methylmalonyl-CoA mutase: scpA (NE852_27445).
- Isocitrate <=> Oxalosuccinate. Isocitrate + NADP+ <=> Oxalosuccinate + NADPH + H+ (R01899, EC 1.1.1.42). Catalysed by isocitrate dehydrogenase: NE852_11320.
- Oxalosuccinate <=> 2-Oxoglutarate. Oxalosuccinate <=> 2-Oxoglutarate + CO2 (R00268, EC 1.1.1.42). Catalysed by isocitrate dehydrogenase: NE852_11320.
- 2-Oxoglutarate <=> L-Glutamate. L-Glutamate + NADP+ + H2O <=> 2-Oxoglutarate + Ammonia + NADPH + H+ (R00248, EC 1.4.1.13). Catalysed by glutamate synthase (NADPH) large chain: gltB (NE852_18745); glutamate synthase (NADPH) small chain: NE852_18740.
- D-Glyceraldehyde 3-phosphate <=> Glycerone phosphate (R01015, EC 5.3.1.1). Catalysed by triosephosphate isomerase (TIM): tpiA (NE852_10715), tpiA (NE852_26945).
- 5-Aminopentanoate <=> 5-Oxopentanoate. 5-Aminopentanoate + 2-Oxoglutarate <=> 5-Oxopentanoate + L-Glutamate (R02274, EC 2.6.1.48). Catalysed by 4-aminobutyrate aminotransferase / (S)-3-amino-2-methylpropionate transaminase / 5-aminovalerate transaminase: NE852_30405.
- 2-Phospho-D-glycerate <=> Phosphoenolpyruvate. 2-Phospho-D-glycerate <=> Phosphoenolpyruvate + H2O (R00658, EC 4.2.1.11). Catalysed by enolase 1/2/3: eno (NE852_09775), eno (NE852_32185).
- 3-Oxoadipyl-CoA <=> Succinyl-CoA. Succinyl-CoA + Acetyl-CoA <=> CoA + 3-Oxoadipyl-CoA (R00829, EC 2.3.1.174). Catalysed by 3-oxoadipyl-CoA thiolase: pcaF (NE852_24520).
- Formate + Tetrahydrofolate <=> 10-Formyltetrahydrofolate. Tetrahydrofolate + Formate + ATP <=> ADP + Orthophosphate + 10-Formyltetrahydrofolate (R00943, EC 6.3.4.3). Catalysed by formate--tetrahydrofolate ligase: NE852_16145.
- 10-Formyltetrahydrofolate <=> 5,10-Methenyltetrahydrofolate. 5,10-Methenyltetrahydrofolate + H2O <=> 10-Formyltetrahydrofolate + H+ (R01655, EC 3.5.4.9). Catalysed by methylenetetrahydrofolate dehydrogenase (NADP+) / methenyltetrahydrofolate cyclohydrolase: folD (NE852_04105), folD (NE852_25305).
- 5,10-Methenyltetrahydrofolate <=> 5,10-Methylenetetrahydrofolate. 5,10-Methylenetetrahydrofolate + NADP+ <=> 5,10-Methenyltetrahydrofolate + NADPH (R01220, EC 1.5.1.5). Catalysed by methylenetetrahydrofolate dehydrogenase (NADP+) / methenyltetrahydrofolate cyclohydrolase: folD.
- 5,10-Methylenetetrahydrofolate <=> 5-Methyltetrahydrofolate. 5-Methyltetrahydrofolate + NAD+ <=> 5,10-Methylenetetrahydrofolate + NADH + H+ (R07168, EC 1.5.1.54). Catalysed by methylenetetrahydrofolate reductase (NADH): metF (NE852_15070).
- (2R)-3-Sulfolactate <=> 3-Sulfopyruvate. (2R)-3-Sulfolactate + NAD+ <=> 3-Sulfopyruvate + NADH + H+ (R07136, EC 1.1.1.37). Catalysed by malate dehydrogenase: mdh.
- L-Aspartate <=> 4-Phospho-L-aspartate. ATP + L-Aspartate <=> ADP + 4-Phospho-L-aspartate (R00480, EC 2.7.2.4). Catalysed by aspartate kinase: NE852_19730.
- 2-Hydroxy-5-carboxymethylmuconate semialdehyde <=> 5-Carboxymethyl-2-hydroxymuconate. 2-Hydroxy-5-carboxymethylmuconate semialdehyde + NAD+ + H2O <=> 5-Carboxymethyl-2-hydroxymuconate + NADH + H+ (R04418, EC 1.2.1.60). Catalysed by 5-carboxymethyl-2-hydroxymuconic-semialdehyde dehydrogenase: hpaE (NE852_30770).
- D-Galacturonate <=> D-Tagaturonate (R01983, EC 5.3.1.12). Catalysed by glucuronate isomerase: uxaC (NE852_22155).
- Oxaloacetate <=> Phosphoenolpyruvate. ATP + Oxaloacetate <=> ADP + Phosphoenolpyruvate + CO2 (R00341, EC 4.1.1.49). Catalysed by phosphoenolpyruvate carboxykinase (ATP): NE852_21890.
- Sulfate <=> Adenylyl sulfate. ATP + Sulfate <=> Diphosphate + Adenylyl sulfate (R00529, EC 2.7.7.4). Catalysed by sulfate adenylyltransferase subunit 1: cysN (NE852_05815); sulfate adenylyltransferase subunit 2: cysD (NE852_05820).
- 2-Oxo-2,3-dihydrofuran-5-acetate <=> 3-Oxoadipate. 2-Oxo-2,3-dihydrofuran-5-acetate + H2O <=> 3-Oxoadipate (R02991, EC 3.1.1.24). Catalysed by 3-oxoadipate enol-lactonase: pcaD (NE852_24180).
- Acetaldehyde <=> Acetate. Acetaldehyde + NADP+ + H2O <=> Acetate + NADPH + H+ (R00711, EC 1.2.1.-). Catalysed by aldehyde dehydrogenase: NE852_19605.
- Acetylene <=> Ethylene. Acetylene + Reduced ferredoxin + 2 H+ + ATP + H2O <=> Ethylene + Oxidized ferredoxin + ADP + Orthophosphate (R05496, EC 1.18.6.1). Catalysed by nitrogenase molybdenum-iron protein alpha chain: nifD (NE852_01460), nifD (NE852_01915); nitrogenase iron protein NifH: nifH (NE852_01465), nifH (NE852_01730), nifH (NE852_01920).
- Glycolate <=> Glyoxylate. Glycolate + Oxygen <=> Glyoxylate + Hydrogen peroxide (R00475, EC 1.1.3.15). Catalysed by glycolate dehydrogenase FAD-linked subunit: NE852_04720; glycolate dehydrogenase FAD-binding subunit: glcE (NE852_04725).
- Glycolate <=> Glyoxylate. Glycolate + Acceptor <=> Glyoxylate + Reduced acceptor (R00476, EC 1.1.99.14). Catalysed by glycolate dehydrogenase FAD-linked subunit: NE852_04720; glycolate dehydrogenase FAD-binding subunit: glcE.
- Pyruvate <=> Phosphoenolpyruvate. ATP + Pyruvate <=> ADP + Phosphoenolpyruvate (R00200, EC 2.7.1.40). Catalysed by pyruvate kinase: pyk (NE852_18610).
- Pyruvate <=> Acetyl-CoA. Pyruvate + CoA + NAD+ <=> Acetyl-CoA + CO2 + NADH + H+ (R00209, EC 1.2.1.104). Catalysed by pyruvate dehydrogenase E1 component subunit alpha: pdhA (NE852_09785); dihydrolipoyl dehydrogenase: lpdA (NE852_09810), lpdA (NE852_20390), lpdA (NE852_26005); pyruvate dehydrogenase E2 component (dihydrolipoyllysine-residue acetyltransferase): NE852_09795.
- L-Glutamate <=> L-Glutamine. 2 L-Glutamate + NADP+ <=> L-Glutamine + 2-Oxoglutarate + NADPH + H+ (R00114, EC 1.4.1.13). Catalysed by glutamate synthase (NADPH) large chain: gltB; glutamate synthase (NADPH) small chain: NE852_18740.
- 2-Oxoglutarate <=> Succinyl-CoA. 2-Oxoglutarate + CoA + NAD+ <=> Succinyl-CoA + CO2 + NADH + H+ (R08549, EC 1.2.1.105). Catalysed by dihydrolipoyl dehydrogenase: lpdA; 2-oxoglutarate dehydrogenase E2 component (dihydrolipoamide succinyltransferase): odhB (NE852_20415).
- 4-Aminobutanoate <=> Succinate semialdehyde. 4-Aminobutanoate + 2-Oxoglutarate <=> Succinate semialdehyde + L-Glutamate (R01648, EC 2.6.1.19). Catalysed by 4-aminobutyrate aminotransferase / (S)-3-amino-2-methylpropionate transaminase / 5-aminovalerate transaminase: NE852_30405.
- L-Glutamate <=> L-Glutamyl-tRNA(Glu). tRNA(Glu) + L-Glutamate + ATP <=> L-Glutamyl-tRNA(Glu) + Diphosphate + AMP (R05578, EC 6.1.1.17). Catalysed by glutamyl-tRNA synthetase: gltX (NE852_19240).
- 5-Aminolevulinate <=> Porphobilinogen. 2 5-Aminolevulinate <=> Porphobilinogen + 2 H2O (R00036, EC 4.2.1.24). Catalysed by porphobilinogen synthase: hemB (NE852_07600).
- Porphobilinogen <=> Hydroxymethylbilane. 4 Porphobilinogen + H2O <=> Hydroxymethylbilane + 4 Ammonia (R00084, EC 2.5.1.61). Catalysed by hydroxymethylbilane synthase: hemC (NE852_20510).
- Uroporphyrinogen III <=> Precorrin 2. 2 S-Adenosyl-L-methionine + Uroporphyrinogen III <=> 2 S-Adenosyl-L-homocysteine + Precorrin 2 (R03194, EC 2.1.1.107). Catalysed by uroporphyrin-III C-methyltransferase / precorrin-2 dehydrogenase / sirohydrochlorin ferrochelatase: cysG (NE852_09905); uroporphyrin-III C-methyltransferase: cobA (NE852_12155).
- Precorrin 2 <=> Sirohydrochlorin. Precorrin 2 + NAD+ <=> Sirohydrochlorin + NADH + H+ (R03947, EC 1.3.1.76). Catalysed by uroporphyrin-III C-methyltransferase / precorrin-2 dehydrogenase / sirohydrochlorin ferrochelatase: cysG.
- Isocitrate <=> Glyoxylate. Isocitrate <=> Succinate + Glyoxylate (R00479, EC 4.1.3.1). Catalysed by isocitrate/methylisocitrate lyase: aceA (NE852_04210).
- L-Serine <=> O-Acetyl-L-serine. L-Serine + Acetyl-CoA <=> O-Acetyl-L-serine + CoA (R00586, EC 2.3.1.30). Catalysed by serine O-acetyltransferase: cysE (NE852_09615), cysE (NE852_19095).
- 2-Phospho-D-glycerate <=> 3-Phospho-D-glycerate (R01518, EC 5.4.2.11). Catalysed by 2,3-bisphosphoglycerate-dependent phosphoglycerate mutase: NE852_11500.
- alpha-D-Glucose 6-phosphate <=> beta-D-Fructose 6-phosphate (R02740, EC 5.3.1.9). Catalysed by glucose-6-phosphate isomerase: pgi.
- Homogentisate <=> 4-Maleylacetoacetate. Homogentisate + Oxygen <=> 4-Maleylacetoacetate (R02519, EC 1.13.11.5). Catalysed by homogentisate 1,2-dioxygenase: hmgA (NE852_08805).
- 4-Maleylacetoacetate <=> 4-Fumarylacetoacetate (R03181, EC 5.2.1.2). Catalysed by maleylacetoacetate isomerase: maiA (NE852_08815), maiA (NE852_11765).
- 3,4-Dihydroxybenzoate <=> 3-Carboxy-cis,cis-muconate. 3,4-Dihydroxybenzoate + Oxygen <=> 3-Carboxy-cis,cis-muconate (R01631, EC 1.13.11.3). Catalysed by protocatechuate 3,4-dioxygenase, alpha subunit: pcaG (NE852_24165); protocatechuate 3,4-dioxygenase, beta subunit: pcaH (NE852_24170).
- 4-Hydroxybenzoate <=> 3,4-Dihydroxybenzoate. 4-Hydroxybenzoate + Oxygen + NADPH + H+ <=> 3,4-Dihydroxybenzoate + NADP+ + H2O (R01298, EC 1.14.13.2). Catalysed by p-hydroxybenzoate 3-monooxygenase: pobA (NE852_18055).
- Formaldehyde <=> Formate. Formaldehyde + NAD+ + H2O <=> Formate + NADH + H+ (R00604, EC 1.2.1.46). Catalysed by glutathione-independent formaldehyde dehydrogenase: fdhA (NE852_27550).
- Formaldehyde <=> S-(Hydroxymethyl)glutathione. Glutathione + Formaldehyde <=> S-(Hydroxymethyl)glutathione (R06982, EC 4.4.1.22). Catalysed by S-(hydroxymethyl)glutathione synthase: gfa (NE852_29575).
- S-Formylglutathione <=> Formate. S-Formylglutathione + H2O <=> Formate + Glutathione (R00527, EC 3.1.2.12). Catalysed by S-formylglutathione hydrolase: fghA (NE852_29580).
- Methylamine <=> N-Methyl-L-glutamate. Methylamine + L-Glutamate <=> Ammonia + N-Methyl-L-glutamate (R01586, EC 2.1.1.21). Catalysed by methylamine---glutamate N-methyltransferase subunit B: NE852_25325.
- D-Gluconic acid <=> 6-Phospho-D-gluconate. ATP + D-Gluconic acid <=> ADP + 6-Phospho-D-gluconate (R01737, EC 2.7.1.12). Catalysed by gluconokinase: NE852_04450.
- 2-Dehydro-3-deoxy-D-gluconate <=> (4S)-4,6-Dihydroxy-2,5-dioxohexanoate. 2-Dehydro-3-deoxy-D-gluconate + NAD+ <=> (4S)-4,6-Dihydroxy-2,5-dioxohexanoate + NADH + H+ (R01542, EC 1.1.1.127). Catalysed by 2-dehydro-3-deoxy-D-gluconate 5-dehydrogenase: kduD (NE852_25215).
- 2-Oxohept-3-enedioate <=> 2,4-Dihydroxyhept-2-enedioate. 2-Oxohept-3-enedioate + H2O <=> 2,4-Dihydroxyhept-2-enedioate (R04132, EC 4.2.1.-). Catalysed by 2-oxo-hept-3-ene-1,7-dioate hydratase: hpaH (NE852_13655), hpaH (NE852_30790).
- Xanthine <=> Urate. Xanthine + NAD+ + H2O <=> Urate + NADH + H+ (R02103, EC 1.17.1.4). Catalysed by xanthine dehydrogenase large subunit: xdhB (NE852_16385).
- 5-Hydroxyisourate <=> 5-Hydroxy-2-oxo-4-ureido-2,5-dihydro-1H-imidazole-5-carboxylate. 5-Hydroxyisourate + H2O <=> 5-Hydroxy-2-oxo-4-ureido-2,5-dihydro-1H-imidazole-5-carboxylate (R06601, EC 3.5.2.17). Catalysed by 5-hydroxyisourate hydrolase: uraH (NE852_16455).
- (S)-Allantoin <=> Allantoate. (S)-Allantoin + H2O <=> Allantoate (R02425, EC 3.5.2.5). Catalysed by allantoinase: puuE (NE852_16475).
- Urea <=> HCO3- + Ammonia. Urea + 2 H2O <=> HCO3- + 2 Ammonia (R13420, EC 3.5.1.5). Catalysed by urease subunit alpha: ureC (NE852_17370).
- Acrylamide <=> Acrylonitrile. Acrylamide <=> Acrylonitrile + H2O (R05379, EC 4.2.1.84). Catalysed by nitrile hydratase subunit alpha: nthA (NE852_14490); nitrile hydratase subunit beta: nthB (NE852_14485).
- 3'-Phosphoadenylyl sulfate <=> Adenylyl sulfate. 3'-Phosphoadenylyl sulfate + H2O <=> Adenylyl sulfate + Orthophosphate (R00508, EC 3.1.3.7). Catalysed by 3'(2'), 5'-bisphosphate nucleotidase: cysQ (NE852_17475).
- Nitrogen <=> Ammonia. 16 ATP + Nitrogen + 8 Reduced ferredoxin + 8 H+ + 16 H2O <=> 16 Orthophosphate + 16 ADP + 8 Oxidized ferredoxin + 2 Ammonia + Hydrogen (R05185, EC 1.18.6.1). Catalysed by nitrogenase molybdenum-iron protein alpha chain: nifD; nitrogenase iron protein NifH: nifH.
- Thiosulfate <=> Sulfite. Thiosulfate + Cyanide ion <=> Sulfite + Thiocyanate (R01931, EC 2.8.1.1). Catalysed by thiosulfate/3-mercaptopyruvate sulfurtransferase: sseA (NE852_08950).
- Parapyruvate <=> Pyruvate. Parapyruvate <=> 2 Pyruvate (R00008, EC 4.1.3.17). Catalysed by 4-hydroxy-4-methyl-2-oxoglutarate aldolase: NE852_30925.
- D-Glucose 1-phosphate <=> UDP-glucose. UTP + D-Glucose 1-phosphate <=> Diphosphate + UDP-glucose (R00289, EC 2.7.7.9). Catalysed by UTP--glucose-1-phosphate uridylyltransferase: galU (NE852_18715).
- 4-Carboxy-4-hydroxy-2-oxoadipate <=> Pyruvate + Oxaloacetate. 4-Carboxy-4-hydroxy-2-oxoadipate <=> Oxaloacetate + Pyruvate (R00350, EC 4.1.3.17). Catalysed by 4-hydroxy-4-methyl-2-oxoglutarate aldolase: NE852_30925.
- O-Phospho-L-serine <=> L-Serine. O-Phospho-L-serine + H2O <=> L-Serine + Orthophosphate (R00582, EC 3.1.3.3). Catalysed by phosphoserine phosphatase: serB (NE852_14570).
- Butanoyl-CoA <=> Crotonoyl-CoA. Butanoyl-CoA + FAD <=> FADH2 + Crotonoyl-CoA (R01175, EC 1.3.8.1). Catalysed by butyryl-CoA dehydrogenase: NE852_25985.
- 2-Deoxy-5-keto-D-gluconic acid <=> 2-Deoxy-5-keto-D-gluconic acid 6-phosphate. 2-Deoxy-5-keto-D-gluconic acid + ATP <=> 2-Deoxy-5-keto-D-gluconic acid 6-phosphate + ADP (R05661, EC 2.7.1.92). Catalysed by 5-dehydro-2-deoxygluconokinase: iolC (NE852_06935).
- D-Glucuronate <=> D-Fructuronate (R01482, EC 5.3.1.12). Catalysed by glucuronate isomerase: uxaC.
- O-Phospho-L-homoserine <=> L-Threonine. O-Phospho-L-homoserine + H2O <=> L-Threonine + Orthophosphate (R01466, EC 4.2.3.1). Catalysed by threonine synthase: thrC (NE852_05580).
- L-Homoserine <=> O-Succinyl-L-homoserine. Succinyl-CoA + L-Homoserine <=> CoA + O-Succinyl-L-homoserine (R01777, EC 2.3.1.46). Catalysed by homoserine O-succinyltransferase/O-acetyltransferase: metA (NE852_21070).
- L-Rhamnose <=> L-Rhamnulose (R02437, EC 5.3.1.14). Catalysed by L-rhamnose isomerase / sugar isomerase: rhaI (NE852_24840).
- N-Succinyl-LL-2,6-diaminoheptanedioate <=> LL-2,6-Diaminoheptanedioate. N-Succinyl-LL-2,6-diaminoheptanedioate + H2O <=> Succinate + LL-2,6-Diaminoheptanedioate (R02734, EC 3.5.1.18). Catalysed by succinyl-diaminopimelate desuccinylase: dapE (NE852_02480).
- LL-2,6-Diaminoheptanedioate <=> meso-2,6-Diaminoheptanedioate (R02735, EC 5.1.1.7). Catalysed by diaminopimelate epimerase: dapF (NE852_20740).
- 2-Carboxy-2,5-dihydro-5-oxofuran-2-acetate <=> 3-Carboxy-cis,cis-muconate (R03307, EC 5.5.1.2). Catalysed by 3-carboxy-cis,cis-muconate cycloisomerase: NE852_24160.
- 2,3,4,5-Tetrahydrodipicolinate <=> (2S,4S)-4-Hydroxy-2,3,4,5-tetrahydrodipicolinate. 2,3,4,5-Tetrahydrodipicolinate + NAD+ + H2O <=> (2S,4S)-4-Hydroxy-2,3,4,5-tetrahydrodipicolinate + NADH + H+ (R04198, EC 1.17.1.8). Catalysed by 4-hydroxy-tetrahydrodipicolinate reductase: dapB (NE852_13320), dapB (NE852_22605).
- 2,3,4,5-Tetrahydrodipicolinate <=> (2S,4S)-4-Hydroxy-2,3,4,5-tetrahydrodipicolinate. 2,3,4,5-Tetrahydrodipicolinate + NADP+ + H2O <=> (2S,4S)-4-Hydroxy-2,3,4,5-tetrahydrodipicolinate + NADPH + H+ (R04199, EC 1.17.1.8). Catalysed by 4-hydroxy-tetrahydrodipicolinate reductase: dapB.
- 2,3,4,5-Tetrahydrodipicolinate <=> N-Succinyl-2-L-amino-6-oxoheptanedioate. Succinyl-CoA + 2,3,4,5-Tetrahydrodipicolinate + H2O <=> CoA + N-Succinyl-2-L-amino-6-oxoheptanedioate (R04365, EC 2.3.1.117). Catalysed by 2,3,4,5-tetrahydropyridine-2,6-dicarboxylate N-succinyltransferase: dapD (NE852_02485).
- N-Succinyl-LL-2,6-diaminoheptanedioate <=> N-Succinyl-2-L-amino-6-oxoheptanedioate. N-Succinyl-LL-2,6-diaminoheptanedioate + 2-Oxoglutarate <=> N-Succinyl-2-L-amino-6-oxoheptanedioate + L-Glutamate (R04475, EC 2.6.1.17). Catalysed by acetylornithine/N-succinyldiaminopimelate aminotransferase: NE852_02875.
- Chloroacetic acid <=> Glycolate. Chloroacetic acid + H2O <=> Glycolate + Hydrochloric acid (R05287, EC 3.8.1.2). Catalysed by 2-haloacid dehalogenase: NE852_31250, NE852_31270.
- Lactoyl-CoA <=> (S)-Lactate. Lactoyl-CoA + Acetate <=> (S)-Lactate + Acetyl-CoA (R05508, EC 2.8.3.1). Catalysed by propionate CoA-transferase: NE852_08660.
- Hydroxyatrazine <=> N-Isopropylammelide. Hydroxyatrazine + H2O <=> N-Isopropylammelide + Ethylamine (R05559, EC 3.5.4.43). Catalysed by hydroxydechloroatrazine ethylaminohydrolase: NE852_28675.
- Urea-1-carboxylate <=> CO2. Urea-1-carboxylate + H2O <=> 2 CO2 + 2 Ammonia (R00005, EC 3.5.1.54). Catalysed by allophanate hydrolase: atzF (NE852_03500).
- 2-Chloro-4-hydroxy-6-amino-1,3,5-triazine <=> Ammelide. 2-Chloro-4-hydroxy-6-amino-1,3,5-triazine + H2O <=> Ammelide + Hydrochloric acid (R06966, EC 3.5.4.43). Catalysed by hydroxydechloroatrazine ethylaminohydrolase: NE852_28675.
- Phenylacetonitrile <=> 2-Phenylacetamide. Phenylacetonitrile + H2O <=> 2-Phenylacetamide (R07854, EC 4.2.1.84). Catalysed by nitrile hydratase subunit alpha: nthA; nitrile hydratase subunit beta: nthB.
- Bromoxynil <=> 3,5-Dibromo-4-hydroxybenzamide. Bromoxynil + H2O <=> 3,5-Dibromo-4-hydroxybenzamide (R07780, EC 4.2.1.84). Catalysed by nitrile hydratase subunit alpha: nthA; nitrile hydratase subunit beta: nthB.
- Benzonitrile <=> Benzamide. Benzonitrile + H2O <=> Benzamide (R05596, EC 4.2.1.84). Catalysed by nitrile hydratase subunit alpha: nthA; nitrile hydratase subunit beta: nthB.
- Methanesulfonic acid <=> Sulfite. Methanesulfonic acid + Reduced FMN + Oxygen <=> FMN + Sulfite + H2O + Formaldehyde (R10206, EC 1.14.14.34, 1.14.14.5). Catalysed by alkanesulfonate monooxygenase: ssuD (NE852_11880).

Other genes on the map:
- NE852_11420: (2Fe-2S)-binding protein [K04755]
- sfnG (NE852_03620): dimethylsulfone monooxygenase [K17228; EC 1.14.14.35]

This pathway is Microbial metabolism in diverse environments - Rhizobium sp. Pop5.
KEGG pathway rhip01120
Class: Pathway map

Modules complete in this genome:
- Pentose phosphate pathway, oxidative phase, glucose-6P => ribulose-5P (M00006)
- Pentose phosphate pathway, non-oxidative phase, fructose-6P => ribose-5P (M00007)
- Entner-Doudoroff pathway, glucose-6P => glyceraldehyde-3P + pyruvate (M00008)
- Assimilatory nitrate reduction, nitrate => ammonia (M00531)
- CAM (Crassulacean acid metabolism), dark (M00168)
